# Biosynthesis of various siderophores - Bacillus sp. DU-106
KEGG pathway bacd00975
Organism: Bacillus sp. DU-106 (Prokaryotes > Bacteria > Bacilli > Bacillus)
Derived from the reference map by orthology, which does not show that the pathway is active here.
Only part of this genome's gene assignments is listed here.
Class: Metabolism > Biosynthesis of other secondary metabolites

Reactions
Links L-Aspartate 4-semialdehyde and L-2,4-Diaminobutanoate. L-Glutamate + L-Aspartate 4-semialdehyde <=> 2-Oxoglutarate + L-2,4-Diaminobutanoate (R06977, EC 2.6.1.76). Catalysed by diaminobutyrate-2-oxoglutarate transaminase: ectB (C3Y97_16400).
